# Phospholipid Biosynthesis CL(10:0/18:0/10:0/18:0) (SMP0559057)

Organism: Bacteroides fluxus YIT 12057
Category: Metabolite Pathway / Metabolic
Propagated by homology from SMP0001769

## Summary
Phospholipids are membrane components in E. coli. The major phospholipids of E. coli are phosphatidylethanolamine, phosphatidylglycerol, and cardiolipin. All phospholipids contain sn-glycerol-3-phosphate esterified with fatty acids at the sn-1 and sn-2 positions. The reaction starts from a glycerone phosphate (dihydroxyacetone phosphate) produced in glycolysis. The glycerone phosphate is transformed into an sn-glycerol 3-phosphate (glycerol 3 phosphate) by NADPH-driven glycerol-3-phosphate dehydrogenase. sn-Glycerol 3-phosphate is transformed to a 1-acyl-sn-glycerol 3-phosphate (lysophosphatidic acid). This can be achieved by an sn-glycerol-3-phosphate acyltransferase that interacts either with a long-chain acyl-CoA or with an acyl-[acp]. The 1-acyl-sn-glycerol 3-phosphate is transformed into a 1,2-diacyl-sn-glycerol 3-phosphate (phosphatidic acid) through a 1-acylglycerol-3-phosphate O-acyltransferase. This compound is then converted into a CPD-diacylglycerol through a CTP phosphatidate cytididyltransferase. CPD-diacylglycerol can be transformed either into an L-1-phosphatidylserine or an L-1-phosphatidylglycerol-phosphate through a phosphatidylserine synthase or a phosphatidylglycerophosphate synthase, respectively. The L-1-phosphatidylserine transforms into L-1-phosphatidylethanolamine through a phosphatidylserine decarboxylase. On the other hand, L-1-phosphatidylglycerol-phosphate gets transformed into an L-1-phosphatidyl-glycerol through a phosphatidylglycerophosphatase. These 2 products combine to produce a cardiolipin and an ethanolamine. The L-1 phosphatidyl-glycerol can also interact with cardiolipin synthase resulting in a glycerol and a cardiolipin.